# Cardiolipin Biosynthesis CL(11:0/11:0/17:0/18:2(9Z,11Z)) (PW258781)

Organism: Mus musculus
Category: Metabolic
Propagated by homology from PW184281

## Description
Cardiolipin (CL) is an important component of the inner mitochondrial membrane where it constitutes about 20% of the total lipid composition. It is essential for the optimal function of numerous enzymes that are involved in mitochondrial energy metabolism (Wikipedia). Cardiolipin biosynthesis occurs mainly in the mitochondria, but there also exists an alternative synthesis route for CDP-diacylglycerol that takes place in the endoplasmic reticulum. This second route may supplement this pathway. All membrane-localized enzymes are coloured dark green in the image. First, dihydroxyacetone phosphate (or glycerone phosphate) from glycolysis is used by the cytosolic enzyme glycerol-3-phosphate dehydrogenase [NAD(+)] to synthesize sn-glycerol 3-phosphate. Second, the mitochondrial outer membrane enzyme glycerol-3-phosphate acyltransferase esterifies an acyl-group to the sn-1 position of sn-glycerol 3-phosphate to form 1-acyl-sn-glycerol 3-phosphate (lysophosphatidic acid or LPA). Third, the enzyme 1-acyl-sn-glycerol-3-phosphate acyltransferase converts LPA into phosphatidic acid (PA or 1,2-diacyl-sn-glycerol 3-phosphate) by esterifying an acyl-group to the sn-2 position of the glycerol backbone. PA is then transferred to the inner mitochondrial membrane to continue cardiolipin synthesis. Fourth, magnesium-dependent phosphatidate cytidylyltransferase catalyzes the conversion of PA into CDP-diacylglycerol. Fifth, CDP-diacylglycerol--glycerol-3-phosphate 3-phosphatidyltransferase synthesizes phosphatidylglycerophosphate (PGP). Sixth, phosphatidylglycerophosphatase and protein-tyrosine phosphatase dephosphorylates PGP to form phosphatidylglycerol (PG). Last, cardiolipin synthase catalyzes the synthesis of cardiolipin by transferring a phosphatidyl group from a second CDP-diacylglycerol to PG. It requires a divalent metal cation cofactor.

## Reactions among these elements
1. Dihydroxyacetone phosphate + NADH => Glycerol 3-phosphate + NAD; catalysed by Glycerol-3-phosphate dehydrogenase [NAD(+)], cytoplasmic (Gpd1)

## Proteins
Glycerol-3-phosphate dehydrogenase [NAD(+)], cytoplasmic (Gpd1, P13707); Glycerol-3-phosphate dehydrogenase [NAD(+)], cytoplasmic (Gpd1, Q5DTS5); 1-Acyl-sn-glycerol-3-phosphate acyltransferase epsilon (Agpat5, Q9D1E8); 1-acyl-sn-glycerol-3-phosphate acyltransferase epsilon (Agpat5, Q8CGN6); Phosphatidate cytidylyltransferase 2 (Cds2, Q99L43); Phosphatidate cytidylyltransferase 2 (Cds2, Q6NSU1); CDP-diacylglycerol--glycerol-3-phosphate 3-phosphatidyltransferase, mitochondrial (Pgs1, Q8BHF7); CDP-diacylglycerol--glycerol-3-phosphate 3-phosphatidyltransferase, mitochondrial (Pgs1, Q8R4R7); Phosphatidylglycerophosphatase and protein-tyrosine phosphatase 1 (Ptpmt1, Q66GT5); Phosphatidylglycerophosphatase and protein-tyrosine phosphatase 1 (Ptpmt1, Q9D622); Glycerol-3-phosphate acyltransferase

## Genes in the diagram
Gpam

## Metabolites
Coenzyme A; Cytidine monophosphate; Cytidine triphosphate; Dihydroxyacetone phosphate; Glycerol 3-phosphate; Hydrogen Ion; NAD; NADH; PG(16:0/16:0); Phosphate; Pyrophosphate; Undecanoyl-CoA; Water